Automatically generated model for Zebrafish-Liver-dko - Zebrafish-Liver-dko (SimonLammmm/ad-pd-retinoid): Valine, leucine and isoleucine degradation
Organism: an organism or community that the file does not name
13 reactions.
The model file names no subsystems; reactions are grouped by the subsystem or pathway that their identifiers have in BiGG, VMH, KEGG or MetaCyc, so a group may be only a fragment of its pathway.

1. acetyl-CoA:propanoyl-CoA 2-C-acetyltransferase; [mitochondria] (MACCOATm), EC 2.3.1.16
   CoA + 2-Methyl-3-acetoacetyl-CoA <-> Acetyl-CoA + Propanoyl-CoA  (mitochondrial matrix)

2. acetyl-CoA:propanoyl-CoA 2-C-acetyltransferase; [mitochondrial inner membrane] (MACCOATmim), EC 2.3.1.16
   CoA + 2-Methyl-3-acetoacetyl-CoA -> Acetyl-CoA + Propanoyl-CoA  (mitochondrial matrix)

3. L-Valine:2-oxoglutarate aminotransferase [mitochondria] (VALTAm), EC 2.6.1.42
   2-Oxoglutarate + L-Valine <-> L-Glutamate + 3-Methyl-2-oxobutanoate  (mitochondrial matrix)

4. 2-oxoisovalerate dehydrogenase, putative / 3-methyl-2-oxobutanoate dehydrogenase, putative / branched-chain alpha-keto acid dehydrogenase E1 alpha subunit, putative [mitochondria] (3MOBDC2m), EC 1.2.4.4
   Thiamine diphosphate + 3-Methyl-2-oxobutanoate -> CO2 + 2-Methyl-1-hydroxypropyl-ThPP  (mitochondrial matrix)

5. 2-oxoisovalerate dehydrogenase, putative / 3-methyl-2-oxobutanoate dehydrogenase, putative / branched-chain alpha-keto acid dehydrogenase E1 alpha subunit, putative [mitochondria] (LPAMMPTm), EC 1.2.4.4
   Lipoamide-E + 2-Methyl-1-hydroxypropyl-ThPP -> Thiamine diphosphate + S-(2-Methylpropanoyl)-dihydrolipoamide-E  (mitochondrial matrix)

6. 2-methylpropanoyl-CoA:enzyme N6-(dihydrolipoyl)lysine S-(2-methylpropanoyl)transferase [mitochondria] (R1188_m), EC 2.3.1.168
   CoA + S-(2-Methylpropanoyl)-dihydrolipoamide-E -> Isobutyryl-CoA + Dihydrolipoamide-E  (mitochondrial matrix)

7. 2-oxoisovalerate dehydrogenase, putative / 3-methyl-2-oxobutanoate dehydrogenase, putative / branched-chain alpha-keto acid dehydrogenase E1 alpha subunit, putative [mitochondria] (4MOPDC2m), EC 1.2.4.4
   Thiamine diphosphate + 4-Methyl-2-oxopentanoate -> CO2 + 3-Methyl-1-hydroxybutyl-ThPP  (mitochondrial matrix)

8. 2-oxoisovalerate dehydrogenase, putative / 3-methyl-2-oxobutanoate dehydrogenase, putative / branched-chain alpha-keto acid dehydrogenase E1 alpha subunit, putative [mitochondria] (LPAMMBTm), EC 1.2.4.4
   Lipoamide-E + 3-Methyl-1-hydroxybutyl-ThPP -> Thiamine diphosphate + S-(3-Methylbutanoyl)-dihydrolipoamide  (mitochondrial matrix)

9. 3-methylbutanoyl-CoA:enzyme N6-(dihydrolipoyl)lysine S-(3-methylbutanoyl)transferase [mitochondria] (R1505_m), EC 2.3.1.168
   CoA + S-(3-Methylbutanoyl)-dihydrolipoamide -> Isovaleryl-CoA + Dihydrolipoamide-E  (mitochondrial matrix)

10. (S)-3-Hydroxy-3-methylglutaryl-CoA hydro-lyase (trans-3-methylglutaconyl-CoA-forming) [mitochondria] (MGCHm), EC 4.2.1.18
   Hydroxymethylglutaryl CoA C27H39N7O20P3S <-> H2O + 3-Methylglutaconyl-CoA  (mitochondrial matrix)

11. L-Isoleucine:oxygen oxidoreductase (deaminating) [mitochondria] (R1049_m), EC 1.4.3.2
   H2O + O2 + L-Isoleucine -> Ammonia + Hydrogen peroxide + (S)-3-Methyl-2-oxopentanoate  (mitochondrial matrix)

12. 3-Hydroxy-2-methylpropanoate:NAD+ oxidoreductase [mitochondria] (HMNOm), EC 1.1.1.31, 1.1.1.35
   NAD+ + (S)-3-Hydroxyisobutyrate <-> NADH + H+ + (S)-Methylmalonate semialdehyde  (mitochondrial matrix)

13. (S)-Methylmalonate semialdehyde:NAD+ oxidoreductase (CoA-propanoylating) [mitochondria] (MMTSAOm), EC 1.2.1.27
   NAD+ + CoA + (S)-Methylmalonate semialdehyde -> NADH + CO2 + H+ + Propanoyl-CoA  (mitochondrial matrix)